One carbon pool by folate in an organism or community that the file does not name
Subsystem of Generated by getModelFromHomology using iCre (pramotec/GSMN_chlamy), a genome-scale metabolic model of an organism or community that the file does not name. It holds 17 reactions and 23 genes.

1. Folate reductase, EC 1.5.1.3
   Folate + H+ + NADPH → 7,8-Dihydrofolate + NADP+  (cytosol)
   Genes: g2869.t1
   Note: Included by getModelFromHomology

2. Dihydrofolate reductase (NAD+), EC 1.5.1.3
   7,8-Dihydrofolate + H+ + NADH → NAD+ + 5,6,7,8-Tetrahydrofolate  (cytosol)
   Genes: g2869.t1
   Note: Included by getModelFromHomology

3. Dihydrofolate reductase (NADP+)
   7,8-Dihydrofolate + H+ + NADPH → NADP+ + 5,6,7,8-Tetrahydrofolate  (cytosol)
   Genes: g2869.t1
   Note: Included by getModelFromHomology

4. 5,10-Methylenetetrahydrofolate:dUMP C-methyltransferase
   dUMP + 5,10-Methylenetetrahydrofolate ⇌ 7,8-Dihydrofolate + dTMP  (cytosol)
   Genes: g2869.t1
   Note: Included by getModelFromHomology

5. 5-Formyltetrahydrofolate cyclo-ligase (ADP-forming), EC 6.3.3.2
   5-Formyltetrahydrofolate + ATP + H+ → ADP + 5,10-Methenyltetrahydrofolate + Phosphate  (mitochondria)
   Note: additional rxns from iCre1355 model

6. 10-formyltetrahydrofolate:NADP+ oxidoreductase
   10-Formyltetrahydrofolate + H2O + NADP+ → CO2 + H+ + NADPH + 5,6,7,8-Tetrahydrofolate  (cytosol)
   Genes: g16173.t1 or g4452.t1 or g4909.t1
   Note: Included by getModelFromHomology

7. 5,10-Methenyltetrahydrofolate aminomethyltransferase, EC 2.1.2.10
   5-Formyltetrahydrofolate + 2 H+ → H2O + 5,10-Methenyltetrahydrofolate  (mitochondria)
   Genes: g8508.t1 and (g6737.t1 or g5522.t1)
   Note: Included by getModelFromHomology

8. 5,10-methylenetetrahydrofolate:NADP+ oxidoreductase
   H+ + 5,10-Methylenetetrahydrofolate + NADP+ ⇌ 5,10-Methenyltetrahydrofolate + NADPH  (cytosol)
   Genes: g15556.t1 or g2574.t1 or g4563.t1
   Note: Included by getModelFromHomology

9. 5-Formiminotetrahydrofolate ammonia-lyase (cyclizing), EC 4.3.1.4
   5,10-Methenyltetrahydrofolate + Ammonium → 5-Formiminotetrahydrofolate + 3 H+  (cytosol)
   Genes: g989.t1
   Note: Included by getModelFromHomology

10. N2-Formyl-N1-(5-phospho-D-ribosyl)glycinamide formyltransferase, chloroplast, EC 2.1.2.2
   N2-Formyl-N1-(5-phospho-D-ribosyl)glycinamide + 3 H+ + 5,6,7,8-Tetrahydrofolate → N1-(5-Phospho-D-ribosyl)glycinamide + H2O + 5,10-Methenyltetrahydrofolate  (chloroplast)
   Genes: g2168.t1 or g10021.t1 or g3975.t1
   Note: Included by getModelFromHomology

11. 10-Formyltetrahydrofolate:5'-phosphoribosylglycinamide formyltransferase, chloroplast, EC 2.1.2.2
   10-Formyltetrahydrofolate + N1-(5-Phospho-D-ribosyl)glycinamide ⇌ N2-Formyl-N1-(5-phospho-D-ribosyl)glycinamide + H+ + 5,6,7,8-Tetrahydrofolate  (chloroplast)
   Genes: g2168.t1 or g10021.t1 or g3975.t1
   Note: Included by getModelFromHomology

12. N2-Formyl-N1-(5-phospho-D-ribosyl)glycinamide formyltransferase, mitochondria, EC 2.1.2.2
   N2-Formyl-N1-(5-phospho-D-ribosyl)glycinamide + 3 H+ + 5,6,7,8-Tetrahydrofolate → N1-(5-Phospho-D-ribosyl)glycinamide + H2O + 5,10-Methenyltetrahydrofolate  (mitochondria)
   Genes: g2168.t1 or g11117.t1
   Note: Included by getModelFromHomology

13. 10-Formyltetrahydrofolate:5'-phosphoribosylglycinamide formyltransferase, mitochondria, EC 2.1.2.2
   10-Formyltetrahydrofolate + N1-(5-Phospho-D-ribosyl)glycinamide ⇌ N2-Formyl-N1-(5-phospho-D-ribosyl)glycinamide + H+ + 5,6,7,8-Tetrahydrofolate  (mitochondria)
   Genes: g2168.t1 or g11117.t1
   Note: Included by getModelFromHomology

14. 5-Methyltetrahydrofolate:L-homocysteine S-methyltransferase, EC 2.1.1.13
   5-Methyltetrahydrofolate + L-Homocysteine ⇌ L-Methionine + 5,6,7,8-Tetrahydrofolate  (mitochondria)
   Genes: g12725.t1 or g16130.t1 or g17042.t1 or g18502.t1 or g18776.t1 or g18983.t1
   Note: Included by getModelFromHomology

15. 5,10-Methenyltetrahydrofolate aminomethyltransferase (ammonia-forming), EC 2.1.2.10
   S-Aminomethyldihydrolipoylprotein + H+ + 5,6,7,8-Tetrahydrofolate ⇌ Dihydrolipolprotein + 5,10-Methylenetetrahydrofolate + Ammonium  (mitochondria)
   Genes: g8508.t1 and (g6737.t1 or g5522.t1)
   Note: Included by getModelFromHomology

16. 5-methyltetrahydrofolate:NAD+ oxidoreductase, EC 1.5.1.20
   H+ + 5,10-Methylenetetrahydrofolate + NADH → 5-Methyltetrahydrofolate + NAD+  (mitochondria)
   Genes: g13159.t1 or g13572.t1
   Note: Included by getModelFromHomology

17. 5-methyltetrahydrofolate:NADP+ oxidoreductase, EC 1.5.1.20
   H+ + 5,10-Methylenetetrahydrofolate + NADPH → 5-Methyltetrahydrofolate + NADP+  (mitochondria)
   Genes: g13159.t1 or g13572.t1
   Note: Included by getModelFromHomology